# Hexuronide and Hexuronate Degradation (SMP0429723)

Organism: Succinivibrio dextrinosolvens H5
Category: Metabolite Pathway / Metabolic
Propagated by homology from SMP0000854

## Summary
Beta-D-glucuronosides, D-glucuronate and D-fructuronate can be used as a source of carbon for E.coli. They are imported into E.coli's periplasmic space by membrane-associated protein (UidC/gusC), and are further imported into cytoplasm by hydrogen symporter. Beta-glucuronides undergoes hydrolysis by beta-D-glucuronidase to form D-glucuronate. D-glucuronate is isomerized by D-glucuronate isomerase to form D-fructuronate. D-fructuronate is further reduced to D-mannonate by D-mannonate oxidoreductase. D-mannonate dehydratase dehydrated to yield 2-dehydro-3-deoxy-D-gluconate. At this point, a common enzyme, 2-keto-3-deoxygluconokinase, phosphorylates 2-dehydro-3-deoxy-D-gluconate to yield 2-dehydro-3-deoxy-D-gluconate-6-phosphate. This product is then process by KHG/KDPG aldolase which in turn produces D-Glyceraldehyde 3-phosphate and Pyruvic Acid which then go into their respective sub pathways: glycolysis and pyruvate dehydrogenase. The pathway can also start from 3 other points: a hydrogen ion symporter (gluconate/fructuronate transporter GntP) of D-fructuronate, a hydrogen ion symporter (Hexuronate transporter) of aldehydo-D-galacturonate that spontaneously turns into D-tagaturonate. This compound can also be obtained by the reaction of aldehydo-L-galactonate with a NAD dependent l-galactonate oxidoreductase resulting in the release of NADH, hydrogen ion. Tagaturonate then undergoes an NADH-dependent reduction to D-altronate through an altronate oxidoreductase. D-altronate undergoes dehydration to yield 2-dehydro-3-deoxy-D-gluconate, the third and last point where the reaction can start from a hydrogen symporter of a 2-dehydro-3-deoy-D-gluconate.